Organism: Bos taurus
Category: Metabolic

Summary:
A triglyceride (TG, triacylglycerol, TAG, or triacylglyceride) is an ester derived from glycerol and three fatty acids. Triglycerides are the main constituents of body fat in humans and other animals, as well as vegetable fat. They are also present in the blood to enable the bidirectional transference of adipose fat and blood glucose from the liver, and are a major component of human skin oils (Wikipedia). De novo biosynthesis of triglycerides is also known as the phosphatidic acid pathway, and it is mainly associated with the liver and adipose tissue. All membrane-localized enzymes are coloured dark green in the image. First, dihydroxyacetone phosphate (or glycerone phosphate) from glycolysis is used by the cytosolic enzyme glycerol-3-phosphate dehydrogenase [NAD(+)] to synthesize sn-glycerol 3-phosphate. Second, the mitochondrial outer membrane enzyme glycerol-3-phosphate acyltransferase esterifies an acyl-group to the sn-1 position of sn-glycerol 3-phosphate to form 1-acyl-sn-glycerol 3-phosphate (lysophosphatidic acid or LPA). The next three steps are localized to the endoplasmic reticulum membrane. The enzyme 1-acyl-sn-glycerol-3-phosphate acyltransferase converts LPA into phosphatidic acid (1,2-diacyl-sn-glycerol 3-phosphate) by esterifying an acyl-group to the sn-2 position of the glycerol backbone. Next, magnesium-dependent phosphatidate phosphatase catalyzes the conversion of phosphatidic acid into diacylglycerol. Last, the enzyme diacylglycerol O-acyltransferase synthesizes triacylglycerol from diacylglycerol and a fatty acyl-CoA.

Reactions and transport:
1. NADH + Dihydroxyacetone phosphate + Hydrogen Ion => NAD + Glycerol 3-phosphate; catalyst: Glycerol-3-phosphate dehydrogenase [NAD(+)], cytoplasmic (GPD1)
2. Decanoyl-CoA + Glycerol 3-phosphate => Coenzyme A + LPA(10:0/0:0); catalyst: Dihydroxyacetone phosphate acyltransferase (GNPAT)
3. Transport: LPA(10:0/0:0) [Mitochondrial Outer Membrane] => LPA(10:0/0:0) [Endoplasmic Reticulum Membrane]
4. Anteisoheptadecanoyl-CoA + LPA(10:0/0:0) => Coenzyme A + PA(10:0/a-17:0); catalyst: 1-acyl-sn-glycerol-3-phosphate acyltransferase alpha (AGPAT1)
5. PA(10:0/a-17:0) + Water => DG(10:0/a-17:0/0:0) + Phosphate; catalyst: Lipin 1 (LPIN1)
6. Isotetracosanoyl-CoA + DG(10:0/a-17:0/0:0) => Coenzyme A + TG(10:0/a-17:0/i-24:0); catalyst: Diacylglycerol O-acyltransferase 1 (DGAT1)

Linked pathways:
Glycolysis via Dihydroxyacetone phosphate

Proteins:
Glycerol-3-phosphate dehydrogenase [NAD(+)], cytoplasmic (GPD1, Q5EA88); Dihydroxyacetone phosphate acyltransferase (GNPAT, A4IF87); Lipin 1 (LPIN1, E1BPE8); Diacylglycerol O-acyltransferase 1 (DGAT1, Q8MK44); 1-acyl-sn-glycerol-3-phosphate acyltransferase alpha (AGPAT1, Q95JH2)

Metabolites:
Anteisoheptadecanoyl-CoA; Coenzyme A; DG(10:0/a-17:0/0:0); Decanoyl-CoA; Dihydroxyacetone phosphate; Glycerol 3-phosphate; Hydrogen Ion; Isotetracosanoyl-CoA; LPA(10:0/0:0); NAD; NADH; PA(10:0/a-17:0); Phosphate; TG(10:0/a-17:0/i-24:0); Water

Pathway: De Novo Triacylglycerol Biosynthesis TG(10:0/a-17:0/i-24:0) (SMP0108817, PW109860)